652.6 (emmamglass/ProbioticsAndWomensHealth): Chlorocyclohexane and chlorobenzene degradation
Organism: Aeromonas schubertii
10 reactions and 4 genes.
The model file names no subsystems; reactions are grouped by the subsystem or pathway that their identifiers have in BiGG, VMH, KEGG or MetaCyc, so a group may be only a fragment of its pathway.
Gene identifiers with a prefix, such as fam:OYT1_ch0909, appear to be sequence matches in KEGG and can belong to other species.

1. rxn03706 (rxn03706_c), EC 1.13.11.2
   4-Chlorocatechol + O2 → 5-Chloro-2-hydroxymuconic semialdehyde + H+  (cytosol)
   Genes: fam:OYT1_ch0909 or hlm:DV707_15375

2. 4-carboxymethylenebut-2-en-4-olide lactonohydrolase (rxn38509_c), EC 3.1.1.45
   trans-4-Carboxymethylenebut-2-en-4-olide + H2O ⇌ Maleylacetate + H+  (cytosol)
   Genes: xba:C7S18_18470

3. 4-Carboxymethylenebut-2-en-4-olide lactonohydrolase (rxn38059_c), EC 3.1.1.45
   4-Carboxymethylenebut-2-en-4-olide + H2O ⇌ H+ + Maleylacetate  (cytosol)
   Genes: xba:C7S18_18470

4. 4-carboxymethylenebut-2-en-4-olide lactonohydrolase (rxn04650_c), EC 3.1.1.45
   2,5-Dichloro-carboxymethylenebut-2-en-4-olide + H2O → 2,5-Dichloro-4-oxohex-2-enedioate + H+  (cytosol)
   Genes: xba:C7S18_18470

5. 2,3,5-trichlorodienelactone lactonohydrolase (rxn15998_c), EC 3.1.1.45
   2,3,5-Trichlorodienelactone + H2O → 2,3,5-Trichloromaleylacetate + H+  (cytosol)
   Genes: xba:C7S18_18470

6. Protoanemonin lactonohydrolase (rxn03800_c), EC 3.1.1.45
   Protoanemonin + H2O ⇌ cis-Acetylacrylate + H+  (cytosol)
   Genes: xba:C7S18_18470

7. 1,3,4,6-Tetrachloro-1,4-cyclohexadiene chlorohydrolase (rxn20040_c), EC 3.8.1.5
   1,3,4,6-Tetrachloro-1,4-cyclohexadiene + H2O ⇌ H+ + Cl- + 2,4,5-Trichloro-2,5-cyclohexadiene-1-ol  (cytosol)
   Genes: dia:Dtpsy_1592

8. LINB2-RXN (rxn20041_c), EC 3.8.1.5
   2,4,5-Trichloro-2,5-cyclohexadiene-1-ol + H2O ⇌ 2,5-Dichloro-2,5-cyclohexadiene-1,4-diol + H+ + Cl-  (cytosol)
   Genes: dia:Dtpsy_1592

9. beta-hexachlorocyclohexane halidohydrolase (rxn07484_c), EC 3.8.1.5
   beta-BHC + H2O ⇌ beta-2,3,4,5,6-Pentachlorocyclohexanol + H+ + Cl-  (cytosol)
   Genes: dia:Dtpsy_1592

10. beta-2,3,4,5,6-Pentachlorocyclohexanol halidohydrolase (rxn07485_c), EC 3.8.1.5
   H2O + beta-2,3,4,5,6-Pentachlorocyclohexanol ⇌ beta-2,3,5,6-Tetrachloro-1,4-cyclohexanediol + H+ + Cl-  (cytosol)
   Genes: dia:Dtpsy_1592